modelPP_Humantransferin (edkerk/pcSecYeastSpecies): Reactions with no subsystem (part 24 of 128)
Organism: Komagataella phaffii GS115
18083 reactions and 849 genes.

4022. PAS chr2-1 0753 DSB M9 GPImisfoldII (PAS_chr2-1_0753_ERAD5B)
   PAS_chr2-1_0753_DSB_M9_misf_G3 → PAS_chr2-1_0753_DSB_M9_misf_G4  (endoplasmic reticulum)

4023. PAS chr2-1 0753 DSB M9 sec Ubc6p Ubc7p Hrd1p Hrd3p Der1p complex (PAS_chr2-1_0753_ERADM_sec_Ubc6p_Ubc7p_Hrd1p_Hrd3p_Der1p_complex)
   PAS_chr2-1_0753_DSB_M9_misf_G4 → PAS_chr2-1_0753_DSB_M9_misf_G5  (endoplasmic reticulum)

4024. PAS chr2-1 0753 DSB M9 ERADM2 sec Ubc6p Ubc7p Doa10p complex (PAS_chr2-1_0753_ERADM2_sec_Ubc6p_Ubc7p_Doa10p_complex)
   PAS_chr2-1_0753_DSB_M9_misf_G4 → PAS_chr2-1_0753_DSB_M9_misf_G5  (endoplasmic reticulum)

4025. PAS chr2-1 0753 DSB M9 cycle accumulation sec pdi1p ero1p complex (PAS_chr2-1_0753_cycle_accumulation_sec_pdi1p_ero1p_complex)
   10 Oxygen + 20 Reduced glutathione + PAS_chr2-1_0753_DSB_M9_misf → 10 H2O2 + 10 Oxidized glutathione + PAS_chr2-1_0753_DSB_M9_misf2  (endoplasmic reticulum)

4026. PAS chr2-1 0753 DSB M9 cycle accumulation sec acc kar2p complex (PAS_chr2-1_0753_cycle_accumulation_sec_acc_Kar2p_complex)
   130 ATP + 130 H2O + PAS_chr2-1_0753_DSB_M9_misf2 → 130 ADP + 130 Phosphate + 130 H+ + PAS_chr2-1_0753_DSB_M9_misfolding_acc  (endoplasmic reticulum)

4027. PAS_chr2-1_0794_DSB_PDI_II_PDI1_ERV2_Ero1p_complex Formation of folding complex with Kar2ATP and disulfide bond formation (PAS_chr2-1_0794_DSB_PDI_II_sec_PDI1_ERV2_Ero1p_complex)
   PDI-ox + PAS_chr2-1_0794_Kar2ATPcplx → PDI + PAS_chr2-1_0794_DSB  (endoplasmic reticulum)

4028. PAS chr2-1 0794 DSB ERAD misfold sec Kar2p complex (PAS_chr2-1_0794_misfold_ERAD_sec_Kar2p_complex)
   8 ATP + 8 H2O + PAS_chr2-1_0794_DSB → 8 ADP + 8 Phosphate + 8 H+ + PAS_chr2-1_0794_DSB_misf  (endoplasmic reticulum)

4029. PAS chr2-1 0794 DSB ERAD2A sec Pdi1p complex (PAS_chr2-1_0794_ERAD2A_sec_Pdi1p_complex)
   2 Reduced glutathione + PAS_chr2-1_0794_DSB_misf → 2 H+ + Oxidized glutathione + PAS_chr2-1_0794_DSB_misf_G1  (endoplasmic reticulum)

4030. PAS_chr2-1_0794_DSB_ER no real function3 (PAS_chr2-1_0794_ERAD3B)
   PAS_chr2-1_0794_DSB_misf_G1 → PAS_chr2-1_0794_DSB_misf_G2  (endoplasmic reticulum)

4031. PAS_chr2-1_0794_DSB_ER no real function4 (PAS_chr2-1_0794_ERAD4B)
   PAS_chr2-1_0794_DSB_misf_G2 → PAS_chr2-1_0794_DSB_misf_G3  (endoplasmic reticulum)

4032. PAS chr2-1 0794 DSB GPImisfoldII (PAS_chr2-1_0794_ERAD5B)
   PAS_chr2-1_0794_DSB_misf_G3 → PAS_chr2-1_0794_DSB_misf_G4  (endoplasmic reticulum)

4033. PAS_chr2-1_0794_DSB_Survaliancecplx formation of misfoled protein_Yos9p_Hrd3p_Hrd1p_Usa1p_Der1p (PAS_chr2-1_0794_ERADL_sec_Ubc6p_Ubc7p_Yos9p_Hrd1p_Hrd3p_Der1p_Usa1p_complex)
   PAS_chr2-1_0794_DSB_misf_G4 → PAS_chr2-1_0794_DSB_misf_G5  (endoplasmic reticulum)

4034. PAS chr2-1 0794 DSB cycle accumulation sec pdi1p ero1p complex (PAS_chr2-1_0794_cycle_accumulation_sec_pdi1p_ero1p_complex)
   10 Oxygen + 20 Reduced glutathione + PAS_chr2-1_0794_DSB_misf → 10 H2O2 + 10 Oxidized glutathione + PAS_chr2-1_0794_DSB_misf2  (endoplasmic reticulum)

4035. PAS chr2-1 0794 DSB cycle accumulation sec acc kar2p complex (PAS_chr2-1_0794_cycle_accumulation_sec_acc_Kar2p_complex)
   80 ATP + 80 H2O + PAS_chr2-1_0794_DSB_misf2 → 80 ADP + 80 Phosphate + 80 H+ + PAS_chr2-1_0794_DSB_misfolding_acc  (endoplasmic reticulum)

4036. PAS_chr2-1_0794_DSB_s_COPII_normal_ERGL1A_sec_Sec12p_Sar1p_Sec23p_Sec24p_Erv29p_Bet1p_Bos1p_complex Pre budding complex forming for soluble proteins (PAS_chr2-1_0794_COPII_normal_ERGL1A_sec_Sec12p_Sar1p_Sec23p_Sec24p_Erv29p_Bet1p_Bos1p_complex)
   H2O + GTP + PAS_chr2-1_0794_DSB → Phosphate + H+ + GDP + PAS_chr2-1_0794_DSB_COP_coated  (endoplasmic reticulum)

4037. PAS_chr2-1_0794_DSB_s_COPII_normal_ERGL1A_sec_Sec12p_Sar1p_Shl23p_Lst1p_Erv29p_Bet1p_Bos1p_complex Pre budding complex forming for soluble proteins (PAS_chr2-1_0794_COPII_normal_ERGL1A_sec_Sec12p_Sar1p_Shl23p_Lst1p_Erv29p_Bet1p_Bos1p_complex)
   H2O + GTP + PAS_chr2-1_0794_DSB → Phosphate + H+ + GDP + PAS_chr2-1_0794_DSB_COP_coated  (endoplasmic reticulum)

4038. PAS_chr2-1_0850_DSB_PDI_II_PDI1_ERV2_Ero1p_complex Formation of folding complex with Kar2ATP and disulfide bond formation (PAS_chr2-1_0850_DSB_PDI_II_sec_PDI1_ERV2_Ero1p_complex)
   PDI-ox + PAS_chr2-1_0850_Kar2ATPcplx → PDI + PAS_chr2-1_0850_DSB  (endoplasmic reticulum)

4039. PAS chr2-1 0850 DSB ERAD misfold sec Kar2p complex (PAS_chr2-1_0850_misfold_ERAD_sec_Kar2p_complex)
   5 ATP + 5 H2O + PAS_chr2-1_0850_DSB → 5 ADP + 5 Phosphate + 5 H+ + PAS_chr2-1_0850_DSB_misf  (endoplasmic reticulum)

4040. PAS chr2-1 0850 DSB ERAD2A sec Pdi1p complex (PAS_chr2-1_0850_ERAD2A_sec_Pdi1p_complex)
   2 Reduced glutathione + PAS_chr2-1_0850_DSB_misf → 2 H+ + Oxidized glutathione + PAS_chr2-1_0850_DSB_misf_G1  (endoplasmic reticulum)

4041. PAS_chr2-1_0850_DSB_ER no real function3 (PAS_chr2-1_0850_ERAD3B)
   PAS_chr2-1_0850_DSB_misf_G1 → PAS_chr2-1_0850_DSB_misf_G2  (endoplasmic reticulum)

4042. PAS_chr2-1_0850_DSB_ER no real function4 (PAS_chr2-1_0850_ERAD4B)
   PAS_chr2-1_0850_DSB_misf_G2 → PAS_chr2-1_0850_DSB_misf_G3  (endoplasmic reticulum)

4043. PAS chr2-1 0850 DSB GPImisfoldII (PAS_chr2-1_0850_ERAD5B)
   PAS_chr2-1_0850_DSB_misf_G3 → PAS_chr2-1_0850_DSB_misf_G4  (endoplasmic reticulum)

4044. PAS_chr2-1_0850_DSB_Survaliancecplx formation of misfoled protein_Yos9p_Hrd3p_Hrd1p_Usa1p_Der1p (PAS_chr2-1_0850_ERADL_sec_Ubc6p_Ubc7p_Yos9p_Hrd1p_Hrd3p_Der1p_Usa1p_complex)
   PAS_chr2-1_0850_DSB_misf_G4 → PAS_chr2-1_0850_DSB_misf_G5  (endoplasmic reticulum)

4045. PAS chr2-1 0850 DSB cycle accumulation sec pdi1p ero1p complex (PAS_chr2-1_0850_cycle_accumulation_sec_pdi1p_ero1p_complex)
   10 Oxygen + 20 Reduced glutathione + PAS_chr2-1_0850_DSB_misf → 10 H2O2 + 10 Oxidized glutathione + PAS_chr2-1_0850_DSB_misf2  (endoplasmic reticulum)

4046. PAS chr2-1 0850 DSB cycle accumulation sec acc kar2p complex (PAS_chr2-1_0850_cycle_accumulation_sec_acc_Kar2p_complex)
   50 ATP + 50 H2O + PAS_chr2-1_0850_DSB_misf2 → 50 ADP + 50 Phosphate + 50 H+ + PAS_chr2-1_0850_DSB_misfolding_acc  (endoplasmic reticulum)

4047. PAS_chr2-1_0850_DSB_s_COPII_normal_ERGL1A_sec_Sec12p_Sar1p_Sec23p_Sec24p_Erv29p_Bet1p_Bos1p_complex Pre budding complex forming for soluble proteins (PAS_chr2-1_0850_COPII_normal_ERGL1A_sec_Sec12p_Sar1p_Sec23p_Sec24p_Erv29p_Bet1p_Bos1p_complex)
   H2O + GTP + PAS_chr2-1_0850_DSB → Phosphate + H+ + GDP + PAS_chr2-1_0850_DSB_COP_coated  (endoplasmic reticulum)

4048. PAS_chr2-1_0850_DSB_s_COPII_normal_ERGL1A_sec_Sec12p_Sar1p_Shl23p_Lst1p_Erv29p_Bet1p_Bos1p_complex Pre budding complex forming for soluble proteins (PAS_chr2-1_0850_COPII_normal_ERGL1A_sec_Sec12p_Sar1p_Shl23p_Lst1p_Erv29p_Bet1p_Bos1p_complex)
   H2O + GTP + PAS_chr2-1_0850_DSB → Phosphate + H+ + GDP + PAS_chr2-1_0850_DSB_COP_coated  (endoplasmic reticulum)

4049. PAS_chr2-2_0048_DSB_PDI_II_PDI1_ERV2_Ero1p_complex Formation of folding complex with Kar2ATP and disulfide bond formation (PAS_chr2-2_0048_DSB_PDI_II_sec_PDI1_ERV2_Ero1p_complex)
   PDI-ox + PAS_chr2-2_0048_Kar2ATPcplx → PDI + PAS_chr2-2_0048_DSB  (endoplasmic reticulum)

4050. PAS_chr2-2_0048_DSB_OG_EROG_Pmt2p_Pmt5p_Pmt1p_Pmt6p_Pmt4p_complex ER O-glycosylation (PAS_chr2-2_0048_OG_EROG_sec_Pmt2p_Pmt5p_Pmt1p_Pmt6p_Pmt4p_complex)
   Dolichyl phosphate D-mannose + PAS_chr2-2_0048_DSB → Dolichyl phosphate + PAS_chr2-2_0048_DSB_OG_M1  (endoplasmic reticulum)

4051. PAS chr2-2 0048 DSB OG M1 ERAD misfold sec Kar2p complex (PAS_chr2-2_0048_misfold_ERAD_sec_Kar2p_complex)
   12 ATP + 12 H2O + PAS_chr2-2_0048_DSB_OG_M1 → 12 ADP + 12 Phosphate + 12 H+ + PAS_chr2-2_0048_DSB_OG_M1_misf  (endoplasmic reticulum)

4052. PAS chr2-2 0048 DSB OG M1 ERAD2A sec Pdi1p complex (PAS_chr2-2_0048_ERAD2A_sec_Pdi1p_complex)
   2 Reduced glutathione + PAS_chr2-2_0048_DSB_OG_M1_misf → 2 H+ + Oxidized glutathione + PAS_chr2-2_0048_DSB_OG_M1_misf_G1  (endoplasmic reticulum)

4053. PAS_chr2-2_0048_DSB_OG_M1_ER no real function3 (PAS_chr2-2_0048_ERAD3B)
   PAS_chr2-2_0048_DSB_OG_M1_misf_G1 → PAS_chr2-2_0048_DSB_OG_M1_misf_G2  (endoplasmic reticulum)

4054. PAS_chr2-2_0048_DSB_OG_M1_ER no real function4 (PAS_chr2-2_0048_ERAD4B)
   PAS_chr2-2_0048_DSB_OG_M1_misf_G2 → PAS_chr2-2_0048_DSB_OG_M1_misf_G3  (endoplasmic reticulum)

4055. PAS chr2-2 0048 DSB OG M1 GPImisfoldII (PAS_chr2-2_0048_ERAD5B)
   PAS_chr2-2_0048_DSB_OG_M1_misf_G3 → PAS_chr2-2_0048_DSB_OG_M1_misf_G4  (endoplasmic reticulum)

4056. PAS_chr2-2_0048_DSB_OG_M1_Survaliancecplx formation of misfoled protein_Yos9p_Hrd3p_Hrd1p_Usa1p_Der1p (PAS_chr2-2_0048_ERADL_sec_Ubc6p_Ubc7p_Yos9p_Hrd1p_Hrd3p_Der1p_Usa1p_complex)
   PAS_chr2-2_0048_DSB_OG_M1_misf_G4 → PAS_chr2-2_0048_DSB_OG_M1_misf_G5  (endoplasmic reticulum)

4057. PAS chr2-2 0048 DSB OG M1 cycle accumulation sec pdi1p ero1p complex (PAS_chr2-2_0048_cycle_accumulation_sec_pdi1p_ero1p_complex)
   10 Oxygen + 20 Reduced glutathione + PAS_chr2-2_0048_DSB_OG_M1_misf → 10 H2O2 + 10 Oxidized glutathione + PAS_chr2-2_0048_DSB_OG_M1_misf2  (endoplasmic reticulum)

4058. PAS chr2-2 0048 DSB OG M1 cycle accumulation sec acc kar2p complex (PAS_chr2-2_0048_cycle_accumulation_sec_acc_Kar2p_complex)
   120 ATP + 120 H2O + PAS_chr2-2_0048_DSB_OG_M1_misf2 → 120 ADP + 120 Phosphate + 120 H+ + PAS_chr2-2_0048_DSB_OG_M1_misfolding_acc  (endoplasmic reticulum)

4059. PAS_chr2-2_0048_DSB_OG_M1_s_COPII_normal_ERGL1A_sec_Sec12p_Sar1p_Sec23p_Sec24p_Erv29p_Bet1p_Bos1p_complex Pre budding complex forming for soluble proteins (PAS_chr2-2_0048_COPII_normal_ERGL1A_sec_Sec12p_Sar1p_Sec23p_Sec24p_Erv29p_Bet1p_Bos1p_complex)
   H2O + GTP + PAS_chr2-2_0048_DSB_OG_M1 → Phosphate + H+ + GDP + PAS_chr2-2_0048_DSB_OG_M1_COP_coated  (endoplasmic reticulum)

4060. PAS_chr2-2_0048_DSB_OG_M1_s_COPII_normal_ERGL1A_sec_Sec12p_Sar1p_Shl23p_Lst1p_Erv29p_Bet1p_Bos1p_complex Pre budding complex forming for soluble proteins (PAS_chr2-2_0048_COPII_normal_ERGL1A_sec_Sec12p_Sar1p_Shl23p_Lst1p_Erv29p_Bet1p_Bos1p_complex)
   H2O + GTP + PAS_chr2-2_0048_DSB_OG_M1 → Phosphate + H+ + GDP + PAS_chr2-2_0048_DSB_OG_M1_COP_coated  (endoplasmic reticulum)

4061. PAS_chr3_0428_DSB_PDI_II_PDI1_ERV2_Ero1p_complex Formation of folding complex with Kar2ATP and disulfide bond formation (PAS_chr3_0428_DSB_PDI_II_sec_PDI1_ERV2_Ero1p_complex)
   2 PDI-ox + PAS_chr3_0428_Kar2ATPcplx → 2 PDI + PAS_chr3_0428_DSB  (endoplasmic reticulum)

4062. PAS chr3 0428 DSB ERAD misfold sec Kar2p complex (PAS_chr3_0428_misfold_ERAD_sec_Kar2p_complex)
   2 ATP + 2 H2O + PAS_chr3_0428_DSB → 2 ADP + 2 Phosphate + 2 H+ + PAS_chr3_0428_DSB_misf  (endoplasmic reticulum)

4063. PAS chr3 0428 DSB ERAD2A sec Pdi1p complex (PAS_chr3_0428_ERAD2A_sec_Pdi1p_complex)
   4 Reduced glutathione + PAS_chr3_0428_DSB_misf → 4 H+ + 2 Oxidized glutathione + PAS_chr3_0428_DSB_misf_G1  (endoplasmic reticulum)

4064. PAS_chr3_0428_DSB_ER no real function3 (PAS_chr3_0428_ERAD3B)
   PAS_chr3_0428_DSB_misf_G1 → PAS_chr3_0428_DSB_misf_G2  (endoplasmic reticulum)

4065. PAS_chr3_0428_DSB_ER no real function4 (PAS_chr3_0428_ERAD4B)
   PAS_chr3_0428_DSB_misf_G2 → PAS_chr3_0428_DSB_misf_G3  (endoplasmic reticulum)

4066. PAS chr3 0428 DSB GPImisfoldII (PAS_chr3_0428_ERAD5B)
   PAS_chr3_0428_DSB_misf_G3 → PAS_chr3_0428_DSB_misf_G4  (endoplasmic reticulum)

4067. PAS_chr3_0428_DSB_Survaliancecplx formation of misfoled protein_Yos9p_Hrd3p_Hrd1p_Usa1p_Der1p (PAS_chr3_0428_ERADL_sec_Ubc6p_Ubc7p_Yos9p_Hrd1p_Hrd3p_Der1p_Usa1p_complex)
   PAS_chr3_0428_DSB_misf_G4 → PAS_chr3_0428_DSB_misf_G5  (endoplasmic reticulum)

4068. PAS chr3 0428 DSB cycle accumulation sec pdi1p ero1p complex (PAS_chr3_0428_cycle_accumulation_sec_pdi1p_ero1p_complex)
   20 Oxygen + 40 Reduced glutathione + PAS_chr3_0428_DSB_misf → 20 H2O2 + 20 Oxidized glutathione + PAS_chr3_0428_DSB_misf2  (endoplasmic reticulum)

4069. PAS chr3 0428 DSB cycle accumulation sec acc kar2p complex (PAS_chr3_0428_cycle_accumulation_sec_acc_Kar2p_complex)
   20 ATP + 20 H2O + PAS_chr3_0428_DSB_misf2 → 20 ADP + 20 Phosphate + 20 H+ + PAS_chr3_0428_DSB_misfolding_acc  (endoplasmic reticulum)

4070. PAS_chr3_0428_DSB_s_COPII_normal_ERGL1A_sec_Sec12p_Sar1p_Sec23p_Sec24p_Erv29p_Bet1p_Bos1p_complex Pre budding complex forming for soluble proteins (PAS_chr3_0428_COPII_normal_ERGL1A_sec_Sec12p_Sar1p_Sec23p_Sec24p_Erv29p_Bet1p_Bos1p_complex)
   H2O + GTP + PAS_chr3_0428_DSB → Phosphate + H+ + GDP + PAS_chr3_0428_DSB_COP_coated  (endoplasmic reticulum)

4071. PAS_chr3_0428_DSB_s_COPII_normal_ERGL1A_sec_Sec12p_Sar1p_Shl23p_Lst1p_Erv29p_Bet1p_Bos1p_complex Pre budding complex forming for soluble proteins (PAS_chr3_0428_COPII_normal_ERGL1A_sec_Sec12p_Sar1p_Shl23p_Lst1p_Erv29p_Bet1p_Bos1p_complex)
   H2O + GTP + PAS_chr3_0428_DSB → Phosphate + H+ + GDP + PAS_chr3_0428_DSB_COP_coated  (endoplasmic reticulum)

4072. PAS_chr3_0745_DSB_PDI_II_PDI1_ERV2_Ero1p_complex Formation of folding complex with Kar2ATP and disulfide bond formation (PAS_chr3_0745_DSB_PDI_II_sec_PDI1_ERV2_Ero1p_complex)
   2 PDI-ox + PAS_chr3_0745_Kar2ATPcplx → 2 PDI + PAS_chr3_0745_DSB  (endoplasmic reticulum)

4073. PAS chr3 0745 DSB ERAD misfold sec Kar2p complex (PAS_chr3_0745_misfold_ERAD_sec_Kar2p_complex)
   2 ATP + 2 H2O + PAS_chr3_0745_DSB → 2 ADP + 2 Phosphate + 2 H+ + PAS_chr3_0745_DSB_misf  (endoplasmic reticulum)

4074. PAS chr3 0745 DSB ERAD2A sec Pdi1p complex (PAS_chr3_0745_ERAD2A_sec_Pdi1p_complex)
   4 Reduced glutathione + PAS_chr3_0745_DSB_misf → 4 H+ + 2 Oxidized glutathione + PAS_chr3_0745_DSB_misf_G1  (endoplasmic reticulum)

4075. PAS_chr3_0745_DSB_ER no real function3 (PAS_chr3_0745_ERAD3B)
   PAS_chr3_0745_DSB_misf_G1 → PAS_chr3_0745_DSB_misf_G2  (endoplasmic reticulum)

4076. PAS_chr3_0745_DSB_ER no real function4 (PAS_chr3_0745_ERAD4B)
   PAS_chr3_0745_DSB_misf_G2 → PAS_chr3_0745_DSB_misf_G3  (endoplasmic reticulum)

4077. PAS chr3 0745 DSB GPImisfoldII (PAS_chr3_0745_ERAD5B)
   PAS_chr3_0745_DSB_misf_G3 → PAS_chr3_0745_DSB_misf_G4  (endoplasmic reticulum)

4078. PAS_chr3_0745_DSB_Survaliancecplx formation of misfoled protein_Yos9p_Hrd3p_Hrd1p_Usa1p_Der1p (PAS_chr3_0745_ERADL_sec_Ubc6p_Ubc7p_Yos9p_Hrd1p_Hrd3p_Der1p_Usa1p_complex)
   PAS_chr3_0745_DSB_misf_G4 → PAS_chr3_0745_DSB_misf_G5  (endoplasmic reticulum)

4079. PAS chr3 0745 DSB cycle accumulation sec pdi1p ero1p complex (PAS_chr3_0745_cycle_accumulation_sec_pdi1p_ero1p_complex)
   20 Oxygen + 40 Reduced glutathione + PAS_chr3_0745_DSB_misf → 20 H2O2 + 20 Oxidized glutathione + PAS_chr3_0745_DSB_misf2  (endoplasmic reticulum)

4080. PAS chr3 0745 DSB cycle accumulation sec acc kar2p complex (PAS_chr3_0745_cycle_accumulation_sec_acc_Kar2p_complex)
   20 ATP + 20 H2O + PAS_chr3_0745_DSB_misf2 → 20 ADP + 20 Phosphate + 20 H+ + PAS_chr3_0745_DSB_misfolding_acc  (endoplasmic reticulum)

4081. PAS_chr3_0745_DSB_s_COPII_normal_ERGL1A_sec_Sec12p_Sar1p_Sec23p_Sec24p_Erv29p_Bet1p_Bos1p_complex Pre budding complex forming for soluble proteins (PAS_chr3_0745_COPII_normal_ERGL1A_sec_Sec12p_Sar1p_Sec23p_Sec24p_Erv29p_Bet1p_Bos1p_complex)
   H2O + GTP + PAS_chr3_0745_DSB → Phosphate + H+ + GDP + PAS_chr3_0745_DSB_COP_coated  (endoplasmic reticulum)

4082. PAS_chr3_0745_DSB_s_COPII_normal_ERGL1A_sec_Sec12p_Sar1p_Shl23p_Lst1p_Erv29p_Bet1p_Bos1p_complex Pre budding complex forming for soluble proteins (PAS_chr3_0745_COPII_normal_ERGL1A_sec_Sec12p_Sar1p_Shl23p_Lst1p_Erv29p_Bet1p_Bos1p_complex)
   H2O + GTP + PAS_chr3_0745_DSB → Phosphate + H+ + GDP + PAS_chr3_0745_DSB_COP_coated  (endoplasmic reticulum)

4083. PAS_chr3_1011_DSB_PDI_II_PDI1_ERV2_Ero1p_complex Formation of folding complex with Kar2ATP and disulfide bond formation (PAS_chr3_1011_DSB_PDI_II_sec_PDI1_ERV2_Ero1p_complex)
   PDI-ox + PAS_chr3_1011_Kar2ATPcplx → PDI + PAS_chr3_1011_DSB  (endoplasmic reticulum)

4084. PAS chr3 1011 DSB ERAD misfold sec Kar2p complex (PAS_chr3_1011_misfold_ERAD_sec_Kar2p_complex)
   12 ATP + 12 H2O + PAS_chr3_1011_DSB → 12 ADP + 12 Phosphate + 12 H+ + PAS_chr3_1011_DSB_misf  (endoplasmic reticulum)

4085. PAS chr3 1011 DSB ERAD2A sec Pdi1p complex (PAS_chr3_1011_ERAD2A_sec_Pdi1p_complex)
   2 Reduced glutathione + PAS_chr3_1011_DSB_misf → 2 H+ + Oxidized glutathione + PAS_chr3_1011_DSB_misf_G1  (endoplasmic reticulum)

4086. PAS_chr3_1011_DSB_ER no real function3 (PAS_chr3_1011_ERAD3B)
   PAS_chr3_1011_DSB_misf_G1 → PAS_chr3_1011_DSB_misf_G2  (endoplasmic reticulum)

4087. PAS_chr3_1011_DSB_ER no real function4 (PAS_chr3_1011_ERAD4B)
   PAS_chr3_1011_DSB_misf_G2 → PAS_chr3_1011_DSB_misf_G3  (endoplasmic reticulum)

4088. PAS chr3 1011 DSB GPImisfoldII (PAS_chr3_1011_ERAD5B)
   PAS_chr3_1011_DSB_misf_G3 → PAS_chr3_1011_DSB_misf_G4  (endoplasmic reticulum)

4089. PAS_chr3_1011_DSB_Survaliancecplx formation of misfoled protein_Yos9p_Hrd3p_Hrd1p_Usa1p_Der1p (PAS_chr3_1011_ERADL_sec_Ubc6p_Ubc7p_Yos9p_Hrd1p_Hrd3p_Der1p_Usa1p_complex)
   PAS_chr3_1011_DSB_misf_G4 → PAS_chr3_1011_DSB_misf_G5  (endoplasmic reticulum)

4090. PAS chr3 1011 DSB cycle accumulation sec pdi1p ero1p complex (PAS_chr3_1011_cycle_accumulation_sec_pdi1p_ero1p_complex)
   10 Oxygen + 20 Reduced glutathione + PAS_chr3_1011_DSB_misf → 10 H2O2 + 10 Oxidized glutathione + PAS_chr3_1011_DSB_misf2  (endoplasmic reticulum)

4091. PAS chr3 1011 DSB cycle accumulation sec acc kar2p complex (PAS_chr3_1011_cycle_accumulation_sec_acc_Kar2p_complex)
   120 ATP + 120 H2O + PAS_chr3_1011_DSB_misf2 → 120 ADP + 120 Phosphate + 120 H+ + PAS_chr3_1011_DSB_misfolding_acc  (endoplasmic reticulum)

4092. PAS_chr3_1011_DSB_s_COPII_normal_ERGL1A_sec_Sec12p_Sar1p_Sec23p_Sec24p_Erv29p_Bet1p_Bos1p_complex Pre budding complex forming for soluble proteins (PAS_chr3_1011_COPII_normal_ERGL1A_sec_Sec12p_Sar1p_Sec23p_Sec24p_Erv29p_Bet1p_Bos1p_complex)
   H2O + GTP + PAS_chr3_1011_DSB → Phosphate + H+ + GDP + PAS_chr3_1011_DSB_COP_coated  (endoplasmic reticulum)

4093. PAS_chr3_1011_DSB_s_COPII_normal_ERGL1A_sec_Sec12p_Sar1p_Shl23p_Lst1p_Erv29p_Bet1p_Bos1p_complex Pre budding complex forming for soluble proteins (PAS_chr3_1011_COPII_normal_ERGL1A_sec_Sec12p_Sar1p_Shl23p_Lst1p_Erv29p_Bet1p_Bos1p_complex)
   H2O + GTP + PAS_chr3_1011_DSB → Phosphate + H+ + GDP + PAS_chr3_1011_DSB_COP_coated  (endoplasmic reticulum)

4094. PAS_chr4_0284_DSB_PDI_II_PDI1_ERV2_Ero1p_complex Formation of folding complex with Kar2ATP and disulfide bond formation (PAS_chr4_0284_DSB_PDI_II_sec_PDI1_ERV2_Ero1p_complex)
   PDI-ox + PAS_chr4_0284_Kar2ATPcplx → PDI + PAS_chr4_0284_DSB  (endoplasmic reticulum)

4095. PAS chr4 0284 DSB ERAD misfold sec Kar2p complex (PAS_chr4_0284_misfold_ERAD_sec_Kar2p_complex)
   3 ATP + 3 H2O + PAS_chr4_0284_DSB → 3 ADP + 3 Phosphate + 3 H+ + PAS_chr4_0284_DSB_misf  (endoplasmic reticulum)

4096. PAS chr4 0284 DSB ERAD2A sec Pdi1p complex (PAS_chr4_0284_ERAD2A_sec_Pdi1p_complex)
   2 Reduced glutathione + PAS_chr4_0284_DSB_misf → 2 H+ + Oxidized glutathione + PAS_chr4_0284_DSB_misf_G1  (endoplasmic reticulum)

4097. PAS_chr4_0284_DSB_ER no real function3 (PAS_chr4_0284_ERAD3B)
   PAS_chr4_0284_DSB_misf_G1 → PAS_chr4_0284_DSB_misf_G2  (endoplasmic reticulum)

4098. PAS_chr4_0284_DSB_ER no real function4 (PAS_chr4_0284_ERAD4B)
   PAS_chr4_0284_DSB_misf_G2 → PAS_chr4_0284_DSB_misf_G3  (endoplasmic reticulum)

4099. PAS chr4 0284 DSB GPImisfoldII (PAS_chr4_0284_ERAD5B)
   PAS_chr4_0284_DSB_misf_G3 → PAS_chr4_0284_DSB_misf_G4  (endoplasmic reticulum)

4100. PAS_chr4_0284_DSB_Survaliancecplx formation of misfoled protein_Yos9p_Hrd3p_Hrd1p_Usa1p_Der1p (PAS_chr4_0284_ERADL_sec_Ubc6p_Ubc7p_Yos9p_Hrd1p_Hrd3p_Der1p_Usa1p_complex)
   PAS_chr4_0284_DSB_misf_G4 → PAS_chr4_0284_DSB_misf_G5  (endoplasmic reticulum)

4101. PAS chr4 0284 DSB cycle accumulation sec pdi1p ero1p complex (PAS_chr4_0284_cycle_accumulation_sec_pdi1p_ero1p_complex)
   10 Oxygen + 20 Reduced glutathione + PAS_chr4_0284_DSB_misf → 10 H2O2 + 10 Oxidized glutathione + PAS_chr4_0284_DSB_misf2  (endoplasmic reticulum)

4102. PAS chr4 0284 DSB cycle accumulation sec acc kar2p complex (PAS_chr4_0284_cycle_accumulation_sec_acc_Kar2p_complex)
   30 ATP + 30 H2O + PAS_chr4_0284_DSB_misf2 → 30 ADP + 30 Phosphate + 30 H+ + PAS_chr4_0284_DSB_misfolding_acc  (endoplasmic reticulum)

4103. PAS_chr4_0284_DSB_s_COPII_normal_ERGL1A_sec_Sec12p_Sar1p_Sec23p_Sec24p_Erv29p_Bet1p_Bos1p_complex Pre budding complex forming for soluble proteins (PAS_chr4_0284_COPII_normal_ERGL1A_sec_Sec12p_Sar1p_Sec23p_Sec24p_Erv29p_Bet1p_Bos1p_complex)
   H2O + GTP + PAS_chr4_0284_DSB → Phosphate + H+ + GDP + PAS_chr4_0284_DSB_COP_coated  (endoplasmic reticulum)

4104. PAS_chr4_0284_DSB_s_COPII_normal_ERGL1A_sec_Sec12p_Sar1p_Shl23p_Lst1p_Erv29p_Bet1p_Bos1p_complex Pre budding complex forming for soluble proteins (PAS_chr4_0284_COPII_normal_ERGL1A_sec_Sec12p_Sar1p_Shl23p_Lst1p_Erv29p_Bet1p_Bos1p_complex)
   H2O + GTP + PAS_chr4_0284_DSB → Phosphate + H+ + GDP + PAS_chr4_0284_DSB_COP_coated  (endoplasmic reticulum)

4105. PAS_chr4_0355_DSB_PDI_II_PDI1_ERV2_Ero1p_complex Formation of folding complex with Kar2ATP and disulfide bond formation (PAS_chr4_0355_DSB_PDI_II_sec_PDI1_ERV2_Ero1p_complex)
   4 PDI-ox + PAS_chr4_0355_Kar2ATPcplx → 4 PDI + PAS_chr4_0355_DSB  (endoplasmic reticulum)

4106. PAS chr4 0355 DSB ERAD misfold sec Kar2p complex (PAS_chr4_0355_misfold_ERAD_sec_Kar2p_complex)
   5 ATP + 5 H2O + PAS_chr4_0355_DSB → 5 ADP + 5 Phosphate + 5 H+ + PAS_chr4_0355_DSB_misf  (endoplasmic reticulum)

4107. PAS chr4 0355 DSB ERAD2A sec Pdi1p complex (PAS_chr4_0355_ERAD2A_sec_Pdi1p_complex)
   8 Reduced glutathione + PAS_chr4_0355_DSB_misf → 8 H+ + 4 Oxidized glutathione + PAS_chr4_0355_DSB_misf_G1  (endoplasmic reticulum)

4108. PAS_chr4_0355_DSB_ER no real function3 (PAS_chr4_0355_ERAD3B)
   PAS_chr4_0355_DSB_misf_G1 → PAS_chr4_0355_DSB_misf_G2  (endoplasmic reticulum)

4109. PAS_chr4_0355_DSB_ER no real function4 (PAS_chr4_0355_ERAD4B)
   PAS_chr4_0355_DSB_misf_G2 → PAS_chr4_0355_DSB_misf_G3  (endoplasmic reticulum)

4110. PAS chr4 0355 DSB GPImisfoldII (PAS_chr4_0355_ERAD5B)
   PAS_chr4_0355_DSB_misf_G3 → PAS_chr4_0355_DSB_misf_G4  (endoplasmic reticulum)

4111. PAS_chr4_0355_DSB_Survaliancecplx formation of misfoled protein_Yos9p_Hrd3p_Hrd1p_Usa1p_Der1p (PAS_chr4_0355_ERADL_sec_Ubc6p_Ubc7p_Yos9p_Hrd1p_Hrd3p_Der1p_Usa1p_complex)
   PAS_chr4_0355_DSB_misf_G4 → PAS_chr4_0355_DSB_misf_G5  (endoplasmic reticulum)

4112. PAS chr4 0355 DSB cycle accumulation sec pdi1p ero1p complex (PAS_chr4_0355_cycle_accumulation_sec_pdi1p_ero1p_complex)
   40 Oxygen + 80 Reduced glutathione + PAS_chr4_0355_DSB_misf → 40 H2O2 + 40 Oxidized glutathione + PAS_chr4_0355_DSB_misf2  (endoplasmic reticulum)

4113. PAS chr4 0355 DSB cycle accumulation sec acc kar2p complex (PAS_chr4_0355_cycle_accumulation_sec_acc_Kar2p_complex)
   50 ATP + 50 H2O + PAS_chr4_0355_DSB_misf2 → 50 ADP + 50 Phosphate + 50 H+ + PAS_chr4_0355_DSB_misfolding_acc  (endoplasmic reticulum)

4114. PAS_chr4_0355_DSB_s_COPII_normal_ERGL1A_sec_Sec12p_Sar1p_Sec23p_Sec24p_Erv29p_Bet1p_Bos1p_complex Pre budding complex forming for soluble proteins (PAS_chr4_0355_COPII_normal_ERGL1A_sec_Sec12p_Sar1p_Sec23p_Sec24p_Erv29p_Bet1p_Bos1p_complex)
   H2O + GTP + PAS_chr4_0355_DSB → Phosphate + H+ + GDP + PAS_chr4_0355_DSB_COP_coated  (endoplasmic reticulum)

4115. PAS_chr4_0355_DSB_s_COPII_normal_ERGL1A_sec_Sec12p_Sar1p_Shl23p_Lst1p_Erv29p_Bet1p_Bos1p_complex Pre budding complex forming for soluble proteins (PAS_chr4_0355_COPII_normal_ERGL1A_sec_Sec12p_Sar1p_Shl23p_Lst1p_Erv29p_Bet1p_Bos1p_complex)
   H2O + GTP + PAS_chr4_0355_DSB → Phosphate + H+ + GDP + PAS_chr4_0355_DSB_COP_coated  (endoplasmic reticulum)

4116. PAS_chr4_0422_DSB_PDI_II_PDI1_ERV2_Ero1p_complex Formation of folding complex with Kar2ATP and disulfide bond formation (PAS_chr4_0422_DSB_PDI_II_sec_PDI1_ERV2_Ero1p_complex)
   2 PDI-ox + PAS_chr4_0422_Kar2ATPcplx → 2 PDI + PAS_chr4_0422_DSB  (endoplasmic reticulum)

4117. PAS_chr4_0422_DSB_ERNG_NG_OSTC_complex ER N-glycosylation (PAS_chr4_0422_ERNG_NG_sec_OSTC_complex)
   (Glc)3(GlcNAc)2(Man)9(PP-Dol)1 + PAS_chr4_0422_DSB → Dolichyl phosphate + PAS_chr4_0422_DSB_G3M9  (endoplasmic reticulum)

4118. PAS_chr4_0422_DSB_ERNG_FLI_NG_Cwh41p_complex ER Glycan trimming I (PAS_chr4_0422_ERNG_FLI_NG_sec_Cwh41p_complex)
   H2O + PAS_chr4_0422_DSB_G3M9 → D-Glucose + PAS_chr4_0422_DSB_G2M9  (endoplasmic reticulum)

4119. PAS_chr4_0422_DSB_ERNG_FLII_NG_Rot2p_complex ER Glycan trimming II (PAS_chr4_0422_ERNG_FLII_NG_sec_Rot2p_complex)
   H2O + PAS_chr4_0422_DSB_G2M9 → D-Glucose + PAS_chr4_0422_DSB_G1M9  (endoplasmic reticulum)

4120. PAS_chr4_0422_DSB_ERNG_FLIII_NG_Rot2p_complex ER Glycan trimming III (PAS_chr4_0422_ERNG_FLIII_NG_sec_Rot2p_complex)
   H2O + PAS_chr4_0422_DSB_G1M9 → D-Glucose + PAS_chr4_0422_DSB_M9  (endoplasmic reticulum)

4121. PAS_chr4_0422_DSB_ERNG_FLIV_NG_Mns1p_complex ER demanosylation I (PAS_chr4_0422_ERNG_FLIV_NG_sec_Mns1p_complex)
   H2O + PAS_chr4_0422_DSB_M9 → D-Mannose + PAS_chr4_0422_DSB_M8  (endoplasmic reticulum)

4122. PAS_chr4_0422_DSB_M8_s_COPII_normal_ERGL1A_sec_Sec12p_Sar1p_Sec23p_Sec24p_Erv29p_Bet1p_Bos1p_complex Pre budding complex forming for soluble proteins (PAS_chr4_0422_COPII_normal_ERGL1A_sec_Sec12p_Sar1p_Sec23p_Sec24p_Erv29p_Bet1p_Bos1p_complex)
   H2O + GTP + PAS_chr4_0422_DSB_M8 → Phosphate + H+ + GDP + PAS_chr4_0422_DSB_M8_COP_coated  (endoplasmic reticulum)

4123. PAS_chr4_0422_DSB_M8_s_COPII_normal_ERGL1A_sec_Sec12p_Sar1p_Shl23p_Lst1p_Erv29p_Bet1p_Bos1p_complex Pre budding complex forming for soluble proteins (PAS_chr4_0422_COPII_normal_ERGL1A_sec_Sec12p_Sar1p_Shl23p_Lst1p_Erv29p_Bet1p_Bos1p_complex)
   H2O + GTP + PAS_chr4_0422_DSB_M8 → Phosphate + H+ + GDP + PAS_chr4_0422_DSB_M8_COP_coated  (endoplasmic reticulum)

4124. PAS chr4 0422 DSB M9 ERAD misfold sec Kar2p complex (PAS_chr4_0422_misfold_ERAD_sec_Kar2p_complex)
   2 ATP + 2 H2O + PAS_chr4_0422_DSB_M9 → 2 ADP + 2 Phosphate + 2 H+ + PAS_chr4_0422_DSB_M9_misf  (endoplasmic reticulum)

4125. PAS chr4 0422 DSB M9 ERAD2A sec Pdi1p complex (PAS_chr4_0422_ERAD2A_sec_Pdi1p_complex)
   4 Reduced glutathione + PAS_chr4_0422_DSB_M9_misf → 4 H+ + 2 Oxidized glutathione + PAS_chr4_0422_DSB_M9_misf_G1  (endoplasmic reticulum)

4126. PAS_chr4_0422_DSB_M9_ER demanosylation_s_ERAD3A_sec_Mns1p_complex (PAS_chr4_0422_ERAD3A_sec_Mns1p_complex)
   H2O + PAS_chr4_0422_DSB_M9_misf_G1 → D-Mannose + PAS_chr4_0422_DSB_M9_misf_G2  (endoplasmic reticulum)

4127. PAS_chr4_0422_DSB_M9_ERNG_FL_NG_Htm1p_Pdi1P complex ER demanosylation (PAS_chr4_0422_ERAD4A_sec_Mnl1p_Pdi1p_complex)
   H2O + PAS_chr4_0422_DSB_M9_misf_G2 → D-Mannose + PAS_chr4_0422_DSB_M9_misf_G3  (endoplasmic reticulum)

4128. PAS chr4 0422 DSB M9 GPImisfoldII (PAS_chr4_0422_ERAD5B)
   PAS_chr4_0422_DSB_M9_misf_G3 → PAS_chr4_0422_DSB_M9_misf_G4  (endoplasmic reticulum)

4129. PAS_chr4_0422_DSB_M9_Survaliancecplx formation of misfoled protein_Yos9p_Hrd3p_Hrd1p_Usa1p_Der1p (PAS_chr4_0422_ERADL_sec_Ubc6p_Ubc7p_Yos9p_Hrd1p_Hrd3p_Der1p_Usa1p_complex)
   PAS_chr4_0422_DSB_M9_misf_G4 → PAS_chr4_0422_DSB_M9_misf_G5  (endoplasmic reticulum)

4130. PAS chr4 0422 DSB M9 cycle accumulation sec pdi1p ero1p complex (PAS_chr4_0422_cycle_accumulation_sec_pdi1p_ero1p_complex)
   20 Oxygen + 40 Reduced glutathione + PAS_chr4_0422_DSB_M9_misf → 20 H2O2 + 20 Oxidized glutathione + PAS_chr4_0422_DSB_M9_misf2  (endoplasmic reticulum)

4131. PAS chr4 0422 DSB M9 cycle accumulation sec acc kar2p complex (PAS_chr4_0422_cycle_accumulation_sec_acc_Kar2p_complex)
   20 ATP + 20 H2O + PAS_chr4_0422_DSB_M9_misf2 → 20 ADP + 20 Phosphate + 20 H+ + PAS_chr4_0422_DSB_M9_misfolding_acc  (endoplasmic reticulum)

4132. PAS_chr1-1_0011_DSB_PDI_II_PDI1_ERV2_Ero1p_complex Formation of folding complex with Kar2ATP and disulfide bond formation (PAS_chr1-1_0011_DSB_PDI_II_sec_PDI1_ERV2_Ero1p_complex)
   2 PDI-ox + PAS_chr1-1_0011_Kar2ATPcplx → 2 PDI + PAS_chr1-1_0011_DSB  (endoplasmic reticulum)

4133. PAS chr1-1 0011 DSB ERAD misfold sec Kar2p complex (PAS_chr1-1_0011_misfold_ERAD_sec_Kar2p_complex)
   13 ATP + 13 H2O + PAS_chr1-1_0011_DSB → 13 ADP + 13 Phosphate + 13 H+ + PAS_chr1-1_0011_DSB_misf  (endoplasmic reticulum)

4134. PAS chr1-1 0011 DSB ERAD2A sec Pdi1p complex (PAS_chr1-1_0011_ERAD2A_sec_Pdi1p_complex)
   4 Reduced glutathione + PAS_chr1-1_0011_DSB_misf → 4 H+ + 2 Oxidized glutathione + PAS_chr1-1_0011_DSB_misf_G1  (endoplasmic reticulum)

4135. PAS_chr1-1_0011_DSB_ER no real function3 (PAS_chr1-1_0011_ERAD3B)
   PAS_chr1-1_0011_DSB_misf_G1 → PAS_chr1-1_0011_DSB_misf_G2  (endoplasmic reticulum)

4136. PAS_chr1-1_0011_DSB_ER no real function4 (PAS_chr1-1_0011_ERAD4B)
   PAS_chr1-1_0011_DSB_misf_G2 → PAS_chr1-1_0011_DSB_misf_G3  (endoplasmic reticulum)

4137. PAS chr1-1 0011 DSB GPImisfoldII (PAS_chr1-1_0011_ERAD5B)
   PAS_chr1-1_0011_DSB_misf_G3 → PAS_chr1-1_0011_DSB_misf_G4  (endoplasmic reticulum)

4138. PAS_chr1-1_0011_DSB_Survaliancecplx formation of misfoled protein_Yos9p_Hrd3p_Hrd1p_Usa1p_Der1p (PAS_chr1-1_0011_ERADL_sec_Ubc6p_Ubc7p_Yos9p_Hrd1p_Hrd3p_Der1p_Usa1p_complex)
   PAS_chr1-1_0011_DSB_misf_G4 → PAS_chr1-1_0011_DSB_misf_G5  (endoplasmic reticulum)

4139. PAS chr1-1 0011 DSB cycle accumulation sec pdi1p ero1p complex (PAS_chr1-1_0011_cycle_accumulation_sec_pdi1p_ero1p_complex)
   20 Oxygen + 40 Reduced glutathione + PAS_chr1-1_0011_DSB_misf → 20 H2O2 + 20 Oxidized glutathione + PAS_chr1-1_0011_DSB_misf2  (endoplasmic reticulum)

4140. PAS chr1-1 0011 DSB cycle accumulation sec acc kar2p complex (PAS_chr1-1_0011_cycle_accumulation_sec_acc_Kar2p_complex)
   130 ATP + 130 H2O + PAS_chr1-1_0011_DSB_misf2 → 130 ADP + 130 Phosphate + 130 H+ + PAS_chr1-1_0011_DSB_misfolding_acc  (endoplasmic reticulum)

4141. PAS_chr1-1_0011_DSB_s_COPII_normal_ERGL1A_sec_Sec12p_Sar1p_Sec23p_Sec24p_Erv29p_Bet1p_Bos1p_complex Pre budding complex forming for soluble proteins (PAS_chr1-1_0011_COPII_normal_ERGL1A_sec_Sec12p_Sar1p_Sec23p_Sec24p_Erv29p_Bet1p_Bos1p_complex)
   H2O + GTP + PAS_chr1-1_0011_DSB → Phosphate + H+ + GDP + PAS_chr1-1_0011_DSB_COP_coated  (endoplasmic reticulum)

4142. PAS_chr1-1_0011_DSB_s_COPII_normal_ERGL1A_sec_Sec12p_Sar1p_Shl23p_Lst1p_Erv29p_Bet1p_Bos1p_complex Pre budding complex forming for soluble proteins (PAS_chr1-1_0011_COPII_normal_ERGL1A_sec_Sec12p_Sar1p_Shl23p_Lst1p_Erv29p_Bet1p_Bos1p_complex)
   H2O + GTP + PAS_chr1-1_0011_DSB → Phosphate + H+ + GDP + PAS_chr1-1_0011_DSB_COP_coated  (endoplasmic reticulum)

4143. PAS_chr3_0338_DSB_PDI_II_PDI1_ERV2_Ero1p_complex Formation of folding complex with Kar2ATP and disulfide bond formation (PAS_chr3_0338_DSB_PDI_II_sec_PDI1_ERV2_Ero1p_complex)
   2 PDI-ox + PAS_chr3_0338_Kar2ATPcplx → 2 PDI + PAS_chr3_0338_DSB  (endoplasmic reticulum)

4144. PAS_chr3_0338_DSB_ERNG_NG_OSTC_complex ER N-glycosylation (PAS_chr3_0338_ERNG_NG_sec_OSTC_complex)
   (Glc)3(GlcNAc)2(Man)9(PP-Dol)1 + PAS_chr3_0338_DSB → Dolichyl phosphate + PAS_chr3_0338_DSB_G3M9  (endoplasmic reticulum)

4145. PAS_chr3_0338_DSB_ERNG_FLI_NG_Cwh41p_complex ER Glycan trimming I (PAS_chr3_0338_ERNG_FLI_NG_sec_Cwh41p_complex)
   H2O + PAS_chr3_0338_DSB_G3M9 → D-Glucose + PAS_chr3_0338_DSB_G2M9  (endoplasmic reticulum)

4146. PAS_chr3_0338_DSB_ERNG_FLII_NG_Rot2p_complex ER Glycan trimming II (PAS_chr3_0338_ERNG_FLII_NG_sec_Rot2p_complex)
   H2O + PAS_chr3_0338_DSB_G2M9 → D-Glucose + PAS_chr3_0338_DSB_G1M9  (endoplasmic reticulum)

4147. PAS_chr3_0338_DSB_ERNG_FLIII_NG_Rot2p_complex ER Glycan trimming III (PAS_chr3_0338_ERNG_FLIII_NG_sec_Rot2p_complex)
   H2O + PAS_chr3_0338_DSB_G1M9 → D-Glucose + PAS_chr3_0338_DSB_M9  (endoplasmic reticulum)

4148. PAS_chr3_0338_DSB_ERNG_FLIV_NG_Mns1p_complex ER demanosylation I (PAS_chr3_0338_ERNG_FLIV_NG_sec_Mns1p_complex)
   H2O + PAS_chr3_0338_DSB_M9 → D-Mannose + PAS_chr3_0338_DSB_M8  (endoplasmic reticulum)

4149. PAS_chr3_0338_DSB_M8_COPII_TransM_ERGL1B_sec_Sec12p_Sar1p_Sec23p_Sec24p_Bet1p_Bos1p_complex Pre budding complex forming for soluble proteins (PAS_chr3_0338_COPII_TransM_ERGL1B_sec_Sec12p_Sar1p_Sec23p_Sec24p_Bet1p_Bos1p_complex)
   H2O + GTP + PAS_chr3_0338_DSB_M8 → Phosphate + H+ + GDP + PAS_chr3_0338_DSB_M8_COP_coated  (endoplasmic reticulum)

4150. PAS_chr3_0338_DSB_M8_COPII_TransM_ERGL1B_sec_Sec12p_Sar1p_Shl23p_Lst1p_Bet1p_Bos1p_complex Pre budding complex forming for soluble proteins (PAS_chr3_0338_COPII_TransM_ERGL1B_sec_Sec12p_Sar1p_Shl23p_Lst1p_Bet1p_Bos1p_complex)
   H2O + GTP + PAS_chr3_0338_DSB_M8 → Phosphate + H+ + GDP + PAS_chr3_0338_DSB_M8_COP_coated  (endoplasmic reticulum)

4151. PAS chr3 0338 DSB M9 ERAD misfold sec Kar2p complex (PAS_chr3_0338_misfold_ERAD_sec_Kar2p_complex)
   5 ATP + 5 H2O + PAS_chr3_0338_DSB_M9 → 5 ADP + 5 Phosphate + 5 H+ + PAS_chr3_0338_DSB_M9_misf  (endoplasmic reticulum)

4152. PAS chr3 0338 DSB M9 ERAD2A sec Pdi1p complex (PAS_chr3_0338_ERAD2A_sec_Pdi1p_complex)
   4 Reduced glutathione + PAS_chr3_0338_DSB_M9_misf → 4 H+ + 2 Oxidized glutathione + PAS_chr3_0338_DSB_M9_misf_G1  (endoplasmic reticulum)

4153. PAS_chr3_0338_DSB_M9_ER demanosylation_s_ERAD3A_sec_Mns1p_complex (PAS_chr3_0338_ERAD3A_sec_Mns1p_complex)
   H2O + PAS_chr3_0338_DSB_M9_misf_G1 → D-Mannose + PAS_chr3_0338_DSB_M9_misf_G2  (endoplasmic reticulum)

4154. PAS_chr3_0338_DSB_M9_ERNG_FL_NG_Htm1p_Pdi1P complex ER demanosylation (PAS_chr3_0338_ERAD4A_sec_Mnl1p_Pdi1p_complex)
   H2O + PAS_chr3_0338_DSB_M9_misf_G2 → D-Mannose + PAS_chr3_0338_DSB_M9_misf_G3  (endoplasmic reticulum)

4155. PAS chr3 0338 DSB M9 GPImisfoldII (PAS_chr3_0338_ERAD5B)
   PAS_chr3_0338_DSB_M9_misf_G3 → PAS_chr3_0338_DSB_M9_misf_G4  (endoplasmic reticulum)

4156. PAS chr3 0338 DSB M9 sec Ubc6p Ubc7p Hrd1p Hrd3p Der1p complex (PAS_chr3_0338_ERADM_sec_Ubc6p_Ubc7p_Hrd1p_Hrd3p_Der1p_complex)
   PAS_chr3_0338_DSB_M9_misf_G4 → PAS_chr3_0338_DSB_M9_misf_G5  (endoplasmic reticulum)

4157. PAS chr3 0338 DSB M9 ERADM2 sec Ubc6p Ubc7p Doa10p complex (PAS_chr3_0338_ERADM2_sec_Ubc6p_Ubc7p_Doa10p_complex)
   PAS_chr3_0338_DSB_M9_misf_G4 → PAS_chr3_0338_DSB_M9_misf_G5  (endoplasmic reticulum)

4158. PAS chr3 0338 DSB M9 cycle accumulation sec pdi1p ero1p complex (PAS_chr3_0338_cycle_accumulation_sec_pdi1p_ero1p_complex)
   20 Oxygen + 40 Reduced glutathione + PAS_chr3_0338_DSB_M9_misf → 20 H2O2 + 20 Oxidized glutathione + PAS_chr3_0338_DSB_M9_misf2  (endoplasmic reticulum)

4159. PAS chr3 0338 DSB M9 cycle accumulation sec acc kar2p complex (PAS_chr3_0338_cycle_accumulation_sec_acc_Kar2p_complex)
   50 ATP + 50 H2O + PAS_chr3_0338_DSB_M9_misf2 → 50 ADP + 50 Phosphate + 50 H+ + PAS_chr3_0338_DSB_M9_misfolding_acc  (endoplasmic reticulum)

4160. PAS_chr3_0343_DSB_PDI_II_PDI1_ERV2_Ero1p_complex Formation of folding complex with Kar2ATP and disulfide bond formation (PAS_chr3_0343_DSB_PDI_II_sec_PDI1_ERV2_Ero1p_complex)
   PDI-ox + PAS_chr3_0343_Kar2ATPcplx → PDI + PAS_chr3_0343_DSB  (endoplasmic reticulum)

4161. PAS_chr3_0343_DSB_ERNG_NG_OSTC_complex ER N-glycosylation (PAS_chr3_0343_ERNG_NG_sec_OSTC_complex)
   2 (Glc)3(GlcNAc)2(Man)9(PP-Dol)1 + PAS_chr3_0343_DSB → 2 Dolichyl phosphate + PAS_chr3_0343_DSB_G3M9  (endoplasmic reticulum)

4162. PAS_chr3_0343_DSB_ERNG_FLI_NG_Cwh41p_complex ER Glycan trimming I (PAS_chr3_0343_ERNG_FLI_NG_sec_Cwh41p_complex)
   2 H2O + PAS_chr3_0343_DSB_G3M9 → 2 D-Glucose + PAS_chr3_0343_DSB_G2M9  (endoplasmic reticulum)

4163. PAS_chr3_0343_DSB_ERNG_FLII_NG_Rot2p_complex ER Glycan trimming II (PAS_chr3_0343_ERNG_FLII_NG_sec_Rot2p_complex)
   2 H2O + PAS_chr3_0343_DSB_G2M9 → 2 D-Glucose + PAS_chr3_0343_DSB_G1M9  (endoplasmic reticulum)

4164. PAS_chr3_0343_DSB_ERNG_FLIII_NG_Rot2p_complex ER Glycan trimming III (PAS_chr3_0343_ERNG_FLIII_NG_sec_Rot2p_complex)
   2 H2O + PAS_chr3_0343_DSB_G1M9 → 2 D-Glucose + PAS_chr3_0343_DSB_M9  (endoplasmic reticulum)

4165. PAS_chr3_0343_DSB_ERNG_FLIV_NG_Mns1p_complex ER demanosylation I (PAS_chr3_0343_ERNG_FLIV_NG_sec_Mns1p_complex)
   2 H2O + PAS_chr3_0343_DSB_M9 → 2 D-Mannose + PAS_chr3_0343_DSB_M8  (endoplasmic reticulum)

4166. PAS_chr3_0343_DSB_M8_s_COPII_normal_ERGL1A_sec_Sec12p_Sar1p_Sec23p_Sec24p_Erv29p_Bet1p_Bos1p_complex Pre budding complex forming for soluble proteins (PAS_chr3_0343_COPII_normal_ERGL1A_sec_Sec12p_Sar1p_Sec23p_Sec24p_Erv29p_Bet1p_Bos1p_complex)
   H2O + GTP + PAS_chr3_0343_DSB_M8 → Phosphate + H+ + GDP + PAS_chr3_0343_DSB_M8_COP_coated  (endoplasmic reticulum)

4167. PAS_chr3_0343_DSB_M8_s_COPII_normal_ERGL1A_sec_Sec12p_Sar1p_Shl23p_Lst1p_Erv29p_Bet1p_Bos1p_complex Pre budding complex forming for soluble proteins (PAS_chr3_0343_COPII_normal_ERGL1A_sec_Sec12p_Sar1p_Shl23p_Lst1p_Erv29p_Bet1p_Bos1p_complex)
   H2O + GTP + PAS_chr3_0343_DSB_M8 → Phosphate + H+ + GDP + PAS_chr3_0343_DSB_M8_COP_coated  (endoplasmic reticulum)

4168. PAS chr3 0343 DSB M9 ERAD misfold sec Kar2p complex (PAS_chr3_0343_misfold_ERAD_sec_Kar2p_complex)
   9 ATP + 9 H2O + PAS_chr3_0343_DSB_M9 → 9 ADP + 9 Phosphate + 9 H+ + PAS_chr3_0343_DSB_M9_misf  (endoplasmic reticulum)

4169. PAS chr3 0343 DSB M9 ERAD2A sec Pdi1p complex (PAS_chr3_0343_ERAD2A_sec_Pdi1p_complex)
   2 Reduced glutathione + PAS_chr3_0343_DSB_M9_misf → 2 H+ + Oxidized glutathione + PAS_chr3_0343_DSB_M9_misf_G1  (endoplasmic reticulum)

4170. PAS_chr3_0343_DSB_M9_ER demanosylation_s_ERAD3A_sec_Mns1p_complex (PAS_chr3_0343_ERAD3A_sec_Mns1p_complex)
   2 H2O + PAS_chr3_0343_DSB_M9_misf_G1 → 2 D-Mannose + PAS_chr3_0343_DSB_M9_misf_G2  (endoplasmic reticulum)

4171. PAS_chr3_0343_DSB_M9_ERNG_FL_NG_Htm1p_Pdi1P complex ER demanosylation (PAS_chr3_0343_ERAD4A_sec_Mnl1p_Pdi1p_complex)
   2 H2O + PAS_chr3_0343_DSB_M9_misf_G2 → 2 D-Mannose + PAS_chr3_0343_DSB_M9_misf_G3  (endoplasmic reticulum)

4172. PAS chr3 0343 DSB M9 GPImisfoldII (PAS_chr3_0343_ERAD5B)
   PAS_chr3_0343_DSB_M9_misf_G3 → PAS_chr3_0343_DSB_M9_misf_G4  (endoplasmic reticulum)

4173. PAS_chr3_0343_DSB_M9_Survaliancecplx formation of misfoled protein_Yos9p_Hrd3p_Hrd1p_Usa1p_Der1p (PAS_chr3_0343_ERADL_sec_Ubc6p_Ubc7p_Yos9p_Hrd1p_Hrd3p_Der1p_Usa1p_complex)
   PAS_chr3_0343_DSB_M9_misf_G4 → PAS_chr3_0343_DSB_M9_misf_G5  (endoplasmic reticulum)

4174. PAS chr3 0343 DSB M9 cycle accumulation sec pdi1p ero1p complex (PAS_chr3_0343_cycle_accumulation_sec_pdi1p_ero1p_complex)
   10 Oxygen + 20 Reduced glutathione + PAS_chr3_0343_DSB_M9_misf → 10 H2O2 + 10 Oxidized glutathione + PAS_chr3_0343_DSB_M9_misf2  (endoplasmic reticulum)